Propanoate metabolism in Prevotella dentalis DSM 3688
Subsystem of 908937.9 (emmamglass/PATHGENN), a genome-scale metabolic model of Prevotella dentalis DSM 3688. It holds 5 reactions and 5 genes.
The model file names no subsystems; reactions are grouped by the subsystem or pathway that their identifiers have in BiGG, VMH, KEGG or MetaCyc, so a group may be only a fragment of its pathway.
The model names genes by KEGG entries, such as pdt:Prede_0152. These are probably homologs, not this organism's own genes.

- Propionate + ATP → Propionyladenylate + PPi in the cytosol. ATP:propanoate adenyltransferase (EC 6.2.1.1, 6.2.1.17), encoded by pdt:Prede_0152 or rch:RUM_09930.
- CoA + Propionyladenylate ⇌ AMP + H+ + Propionyl-CoA in the cytosol. Propionyladenylate:Coa Propionyltransferase (EC 6.2.1.1, 6.2.1.17), encoded by pdt:Prede_0152 or rch:RUM_09930.
- Propionyl-CoA + Phosphate ⇌ Propionyl phosphate + CoA in the cytosol. PTAALT-RXN (EC 2.3.1.-, 2.3.1.222, 2.3.1.8), encoded by pdt:Prede_0133.
- ATP + Propionate ⇌ ADP + Propionyl phosphate in the cytosol. ATP:propanoate phosphotransferase (EC 2.7.2.1, 2.7.2.15), encoded by pdt:Prede_0134.
- CoA + 2-Oxobutyrate ⇌ Formate + Propionyl-CoA in the cytosol. 2-Oxobutanoate formate lyase (EC 2.3.1.-, 2.3.1.54), encoded by pdt:Prede_2033.

Genes: pdt:Prede_0133, pdt:Prede_0152, rch:RUM_09930, pdt:Prede_0134, pdt:Prede_2033